A KEGG organism pathway
Organism: Salmonella enterica subsp. enterica serovar Bareilly (Prokaryotes > Bacteria > Enterobacteria > Salmonella) (part 2 of 10)
Derived from the reference map by orthology, which does not show that the pathway is active here.

Reaction sequence 6:
3) Isocitrate <=> 2-Oxoglutarate. Isocitrate + NADP+ <=> Oxalosuccinate + NADPH + H+ (R01899, EC 1.1.1.42). Catalysed by isocitrate dehydrogenase: SEEB0189_013380. Then: Oxalosuccinate <=> 2-Oxoglutarate + CO2 (R00268, EC 1.1.1.42). Catalysed by isocitrate dehydrogenase: SEEB0189_013380. Alternatively: Isocitrate + NADP+ <=> 2-Oxoglutarate + CO2 + NADPH + H+ (R00267, EC 1.1.1.42). Catalysed by isocitrate dehydrogenase: SEEB0189_013380.
4) 2-Oxoglutarate + Enzyme N6-(lipoyl)lysine => [Dihydrolipoyllysine-residue succinyltransferase] S-succinyldihydrolipoyllysine. 2-Oxoglutarate + Thiamin diphosphate <=> 3-Carboxy-1-hydroxypropyl-ThPP + CO2 (R00621, EC 1.2.4.2). Catalysed by 2-oxoglutarate dehydrogenase E1 component: SEEB0189_015670. Then: 3-Carboxy-1-hydroxypropyl-ThPP + Enzyme N6-(lipoyl)lysine <=> [Dihydrolipoyllysine-residue succinyltransferase] S-succinyldihydrolipoyllysine + Thiamin diphosphate (R03316, EC 1.2.4.2). Catalysed by 2-oxoglutarate dehydrogenase E1 component: SEEB0189_015670. Alternatively: 2-Oxoglutarate + Enzyme N6-(lipoyl)lysine <=> [Dihydrolipoyllysine-residue succinyltransferase] S-succinyldihydrolipoyllysine + CO2 (R01700, EC 1.2.4.2). Catalysed by 2-oxoglutarate dehydrogenase E1 component: SEEB0189_015670.
5) [Dihydrolipoyllysine-residue succinyltransferase] S-succinyldihydrolipoyllysine => Succinyl-CoA + Enzyme N6-(dihydrolipoyl)lysine. Succinyl-CoA + Enzyme N6-(dihydrolipoyl)lysine <=> CoA + [Dihydrolipoyllysine-residue succinyltransferase] S-succinyldihydrolipoyllysine (R02570, EC 2.3.1.61). Catalysed by 2-oxoglutarate dehydrogenase E2 component (dihydrolipoamide succinyltransferase): SEEB0189_015665.
6) Enzyme N6-(dihydrolipoyl)lysine <=> Enzyme N6-(lipoyl)lysine. Enzyme N6-(dihydrolipoyl)lysine + NAD+ <=> Enzyme N6-(lipoyl)lysine + NADH + H+ (R07618, EC 1.8.1.4). Catalysed by dihydrolipoyl dehydrogenase: SEEB0189_018610.
7) Succinyl-CoA <=> Succinate. ATP + Succinate + CoA <=> ADP + Orthophosphate + Succinyl-CoA (R00405, EC 6.2.1.5). Catalysed by succinyl-CoA synthetase alpha subunit: SEEB0189_015655; succinyl-CoA synthetase beta subunit: sucC (SEEB0189_015660).
8) Succinate <=> Fumarate. Quinone + Succinate <=> Hydroquinone + Fumarate (R02164, EC 1.3.5.1). Catalysed by succinate dehydrogenase flavoprotein subunit: sdhA (SEEB0189_015680); succinate dehydrogenase iron-sulfur subunit: sdhB (SEEB0189_015675); succinate dehydrogenase cytochrome b subunit: sdhC (SEEB0189_015690); succinate dehydrogenase membrane anchor subunit: sdhD (SEEB0189_015685); succinate dehydrogenase flavoprotein subunit: SEEB0189_020655; succinate dehydrogenase iron-sulfur subunit: SEEB0189_020660; succinate dehydrogenase subunit C: SEEB0189_020665; succinate dehydrogenase subunit D: SEEB0189_020670.
9) Fumarate <=> (S)-Malate. (S)-Malate <=> Fumarate + H2O (R01082, EC 4.2.1.2). Catalysed by fumarate hydratase D: SEEB0189_012595; fumarate hydratase, class I: SEEB0189_012190, SEEB0189_020930; fumarate hydratase subunit alpha: SEEB0189_015540; fumarate hydratase subunit beta: SEEB0189_015545; fumarate hydratase, class II: fumC (SEEB0189_012185).
10) (S)-Malate <=> Oxaloacetate. (S)-Malate + NAD+ <=> Oxaloacetate + NADH + H+ (R00342, EC 1.1.1.37). Catalysed by malate dehydrogenase: SEEB0189_003065.

Reaction sequence 7:
1) Pyruvate <=> (S)-2-Acetolactate. (S)-2-Acetolactate + CO2 <=> 2 Pyruvate (R00226, EC 2.2.1.6). Catalysed by acetolactate synthase I/II/III large subunit: SEEB0189_000895, SEEB0189_018810, SEEB0189_022830; acetolactate synthase I/III small subunit: SEEB0189_000900, ilvH (SEEB0189_018805); acetolactate synthase II small subunit: ilvM (SEEB0189_022825).
2) (S)-2-Acetolactate <=> 3-Hydroxy-3-methyl-2-oxobutanoic acid (R05071, EC 1.1.1.86). Catalysed by ketol-acid reductoisomerase: SEEB0189_022790.
3) 3-Hydroxy-3-methyl-2-oxobutanoic acid => (R)-2,3-Dihydroxy-3-methylbutanoate. (R)-2,3-Dihydroxy-3-methylbutanoate + NADP+ <=> 3-Hydroxy-3-methyl-2-oxobutanoic acid + NADPH + H+ (R04440, EC 1.1.1.86). Catalysed by ketol-acid reductoisomerase: SEEB0189_022790.
  Alternative to steps 2-3: (S)-2-Acetolactate => (R)-2,3-Dihydroxy-3-methylbutanoate. (R)-2,3-Dihydroxy-3-methylbutanoate + NADP+ <=> (S)-2-Acetolactate + NADPH + H+ (R04439, EC 1.1.1.86). Catalysed by ketol-acid reductoisomerase: SEEB0189_022790.
4) (R)-2,3-Dihydroxy-3-methylbutanoate <=> 3-Methyl-2-oxobutanoic acid. (R)-2,3-Dihydroxy-3-methylbutanoate <=> 3-Methyl-2-oxobutanoic acid + H2O (R04441, EC 4.2.1.9). Catalysed by dihydroxy-acid dehydratase: SEEB0189_002220, SEEB0189_022815.
5) 3-Methyl-2-oxobutanoic acid <=> L-Valine. L-Valine + 2-Oxoglutarate <=> 3-Methyl-2-oxobutanoic acid + L-Glutamate (R01214, EC 2.6.1.42). Catalysed by branched-chain amino acid aminotransferase: SEEB0189_022820.
6) New starting compound: 2-Oxobutanoate <=> (S)-2-Aceto-2-hydroxybutanoate. Pyruvate + 2-Oxobutanoate <=> (S)-2-Aceto-2-hydroxybutanoate + CO2 (R08648, EC 2.2.1.6). Catalysed by acetolactate synthase I/II/III large subunit: SEEB0189_000895, SEEB0189_018810, SEEB0189_022830; acetolactate synthase I/III small subunit: SEEB0189_000900, ilvH; acetolactate synthase II small subunit: ilvM.
7) (S)-2-Aceto-2-hydroxybutanoate <=> (R)-3-Hydroxy-3-methyl-2-oxopentanoate (R05069, EC 1.1.1.86). Catalysed by ketol-acid reductoisomerase: SEEB0189_022790.
8) (R)-3-Hydroxy-3-methyl-2-oxopentanoate => (R)-2,3-Dihydroxy-3-methylpentanoate. (R)-2,3-Dihydroxy-3-methylpentanoate + NADP+ <=> (R)-3-Hydroxy-3-methyl-2-oxopentanoate + NADPH + H+ (R05068, EC 1.1.1.86). Catalysed by ketol-acid reductoisomerase: SEEB0189_022790.
9) (R)-2,3-Dihydroxy-3-methylpentanoate <=> (S)-3-Methyl-2-oxopentanoic acid. (R)-2,3-Dihydroxy-3-methylpentanoate <=> (S)-3-Methyl-2-oxopentanoic acid + H2O (R05070, EC 4.2.1.9). Catalysed by dihydroxy-acid dehydratase: SEEB0189_002220, SEEB0189_022815.
10) (S)-3-Methyl-2-oxopentanoic acid <=> L-Isoleucine. L-Isoleucine + 2-Oxoglutarate <=> (S)-3-Methyl-2-oxopentanoic acid + L-Glutamate (R02199, EC 2.6.1.42). Catalysed by branched-chain amino acid aminotransferase: SEEB0189_022820.

Reaction sequence 8:
1) L-Glutamate <=> L-Glutamyl-tRNA(Glu). tRNA(Glu) + L-Glutamate + ATP <=> L-Glutamyl-tRNA(Glu) + Diphosphate + AMP (R05578, EC 6.1.1.17). Catalysed by glutamyl-tRNA synthetase: gltX (SEEB0189_007490).
2) L-Glutamyl-tRNA(Glu) <=> (S)-4-Amino-5-oxopentanoate. L-Glutamyl-tRNA(Glu) + NADPH + H+ <=> (S)-4-Amino-5-oxopentanoate + tRNA(Glu) + NADP+ (R04109, EC 1.2.1.70). Catalysed by glutamyl-tRNA reductase: hemA (SEEB0189_010610).
3) (S)-4-Amino-5-oxopentanoate <=> 5-Aminolevulinate. 5-Aminolevulinate <=> (S)-4-Amino-5-oxopentanoate (R02272, EC 5.4.3.8). Catalysed by glutamate-1-semialdehyde 2,1-aminomutase: SEEB0189_018295.
4) 5-Aminolevulinate <=> Porphobilinogen. 2 5-Aminolevulinate <=> Porphobilinogen + 2 H2O (R00036, EC 4.2.1.24). Catalysed by porphobilinogen synthase: SEEB0189_017450.
5) Porphobilinogen <=> Hydroxymethylbilane. 4 Porphobilinogen + H2O <=> Hydroxymethylbilane + 4 Ammonia (R00084, EC 2.5.1.61). Catalysed by hydroxymethylbilane synthase: hemC (SEEB0189_022645).
6) Hydroxymethylbilane <=> Uroporphyrinogen III. Hydroxymethylbilane <=> Uroporphyrinogen III + H2O (R03165, EC 4.2.1.75). Catalysed by uroporphyrinogen-III synthase: hemD (SEEB0189_022650).
7) Uroporphyrinogen III <=> Coproporphyrinogen III. Uroporphyrinogen III <=> Coproporphyrinogen III + 4 CO2 (R03197, EC 4.1.1.37). Catalysed by uroporphyrinogen decarboxylase: hemE (SEEB0189_021525).
8) Coproporphyrinogen III <=> Protoporphyrinogen IX. Coproporphyrinogen III + Oxygen <=> Protoporphyrinogen IX + 2 CO2 + 2 H2O (R03220, EC 1.3.3.3). Catalysed by coproporphyrinogen III oxidase: SEEB0189_007305. Alternatively: Coproporphyrinogen III + 2 S-Adenosyl-L-methionine <=> Protoporphyrinogen IX + 2 CO2 + 2 L-Methionine + 2 5'-Deoxyadenosine (R06895, EC 1.3.98.3). Catalysed by oxygen-independent coproporphyrinogen III oxidase: SEEB0189_022295, SEEB0189_022330.
9) Protoporphyrinogen IX <=> Protoporphyrin. Protoporphyrinogen IX + 3 Quinone <=> Protoporphyrin + 3 Hydroquinone (R09489, EC 1.3.5.3). Catalysed by menaquinone-dependent protoporphyrinogen oxidase: hemG (SEEB0189_022410).
10) Protoporphyrin <=> Heme. Protoporphyrin + Fe2+ <=> Heme + 2 H+ (R00310, EC 4.98.1.1). Catalysed by protoporphyrin/coproporphyrin ferrochelatase: SEEB0189_016850.

Reaction sequence 9:
1) 5-Phospho-alpha-D-ribose 1-diphosphate <=> 1-(5-Phospho-D-ribosyl)-ATP. 1-(5-Phospho-D-ribosyl)-ATP + Diphosphate <=> ATP + 5-Phospho-alpha-D-ribose 1-diphosphate (R01071, EC 2.4.2.17). Catalysed by ATP phosphoribosyltransferase: hisG (SEEB0189_009110).
2) 1-(5-Phospho-D-ribosyl)-ATP <=> Phosphoribosyl-AMP. 1-(5-Phospho-D-ribosyl)-ATP + H2O <=> Phosphoribosyl-AMP + Diphosphate (R04035, EC 3.6.1.31). Catalysed by phosphoribosyl-AMP cyclohydrolase / phosphoribosyl-ATP pyrophosphohydrolase: SEEB0189_009075.
3) Phosphoribosyl-AMP <=> 5-(5-Phospho-D-ribosylaminoformimino)-1-(5-phosphoribosyl)-imidazole-4-carboxamide. Phosphoribosyl-AMP + H2O <=> 5-(5-Phospho-D-ribosylaminoformimino)-1-(5-phosphoribosyl)-imidazole-4-carboxamide (R04037, EC 3.5.4.19). Catalysed by phosphoribosyl-AMP cyclohydrolase / phosphoribosyl-ATP pyrophosphohydrolase: SEEB0189_009075.
4) 5-(5-Phospho-D-ribosylaminoformimino)-1-(5-phosphoribosyl)-imidazole-4-carboxamide <=> N-(5'-Phospho-D-1'-ribulosylformimino)-5-amino-1-(5''-phospho-D-ribosyl)-4-imidazolecarboxamide (R04640, EC 5.3.1.16). Catalysed by phosphoribosylformimino-5-aminoimidazole carboxamide ribotide isomerase: SEEB0189_009085.
5) N-(5'-Phospho-D-1'-ribulosylformimino)-5-amino-1-(5''-phospho-D-ribosyl)-4-imidazolecarboxamide <=> D-erythro-1-(Imidazol-4-yl)glycerol 3-phosphate. N-(5'-Phospho-D-1'-ribulosylformimino)-5-amino-1-(5''-phospho-D-ribosyl)-4-imidazolecarboxamide + L-Glutamine <=> D-erythro-1-(Imidazol-4-yl)glycerol 3-phosphate + 1-(5'-Phosphoribosyl)-5-amino-4-imidazolecarboxamide + L-Glutamate (R04558, EC 4.3.2.10). Catalysed by imidazole glycerol-phosphate synthase subunit HisF: SEEB0189_009080; imidazole glycerol-phosphate synthase subunit HisH: hisH (SEEB0189_009090).
6) D-erythro-1-(Imidazol-4-yl)glycerol 3-phosphate <=> 3-(Imidazol-4-yl)-2-oxopropyl phosphate. D-erythro-1-(Imidazol-4-yl)glycerol 3-phosphate <=> 3-(Imidazol-4-yl)-2-oxopropyl phosphate + H2O (R03457, EC 4.2.1.19). Catalysed by imidazoleglycerol-phosphate dehydratase / histidinol-phosphatase: SEEB0189_009095.
7) 3-(Imidazol-4-yl)-2-oxopropyl phosphate <=> L-Histidinol phosphate. L-Histidinol phosphate + 2-Oxoglutarate <=> 3-(Imidazol-4-yl)-2-oxopropyl phosphate + L-Glutamate (R03243, EC 2.6.1.9). Catalysed by histidinol-phosphate aminotransferase: SEEB0189_009100.
8) L-Histidinol phosphate <=> L-Histidinol. L-Histidinol phosphate + H2O <=> L-Histidinol + Orthophosphate (R03013, EC 3.1.3.15). Catalysed by imidazoleglycerol-phosphate dehydratase / histidinol-phosphatase: SEEB0189_009095.
9) L-Histidinol <=> L-Histidinal. L-Histidinol + NAD+ <=> L-Histidinal + NADH + H+ (R03012, EC 1.1.1.23). Catalysed by histidinol dehydrogenase: hisD (SEEB0189_009105).
10) L-Histidinal <=> L-Histidine. L-Histidinal + H2O + NAD+ <=> L-Histidine + NADH + H+ (R01163, EC 1.1.1.23). Catalysed by histidinol dehydrogenase: hisD.

Reaction sequence 10:
1) UDP-N-acetyl-alpha-D-glucosamine <=> UDP-3-O-(3-hydroxytetradecanoyl)-N-acetylglucosamine. (3R)-3-Hydroxytetradecanoyl-[acyl-carrier protein] + UDP-N-acetyl-alpha-D-glucosamine <=> Acyl-carrier protein + UDP-3-O-(3-hydroxytetradecanoyl)-N-acetylglucosamine (R04567, EC 2.3.1.129). Catalysed by UDP-N-acetylglucosamine acyltransferase: SEEB0189_018165.
2) UDP-3-O-(3-hydroxytetradecanoyl)-N-acetylglucosamine <=> UDP-3-O-(3-hydroxytetradecanoyl)-D-glucosamine. UDP-3-O-(3-hydroxytetradecanoyl)-N-acetylglucosamine + H2O <=> UDP-3-O-(3-hydroxytetradecanoyl)-D-glucosamine + Acetate (R04587, EC 3.5.1.108). Catalysed by UDP-3-O-[3-hydroxymyristoyl] N-acetylglucosamine deacetylase: lpxC (SEEB0189_018715).
3) UDP-3-O-(3-hydroxytetradecanoyl)-D-glucosamine <=> UDP-2,3-bis(3-hydroxytetradecanoyl)glucosamine. UDP-3-O-(3-hydroxytetradecanoyl)-D-glucosamine + (3R)-3-Hydroxytetradecanoyl-[acyl-carrier protein] <=> UDP-2,3-bis(3-hydroxytetradecanoyl)glucosamine + Acyl-carrier protein (R04550, EC 2.3.1.191). Catalysed by UDP-3-O-[3-hydroxymyristoyl] glucosamine N-acyltransferase: lpxD (SEEB0189_018175).
4) UDP-2,3-bis(3-hydroxytetradecanoyl)glucosamine <=> Lipid X. UDP-2,3-bis(3-hydroxytetradecanoyl)glucosamine + H2O <=> UMP + Lipid X (R04549, EC 3.6.1.54). Catalysed by UDP-2,3-diacylglucosamine hydrolase: SEEB0189_016625.
5) UDP-2,3-bis(3-hydroxytetradecanoyl)glucosamine + Lipid X <=> Lipid A disaccharide. UDP-2,3-bis(3-hydroxytetradecanoyl)glucosamine + Lipid X <=> UDP + Lipid A disaccharide (R04606, EC 2.4.1.182). Catalysed by lipid-A-disaccharide synthase: lpxB (SEEB0189_018160).
6) Lipid A disaccharide <=> 2,3,2'3'-Tetrakis(3-hydroxytetradecanoyl)-D-glucosaminyl-1,6-beta-D-glucosamine 1,4'-bisphosphate. ATP + Lipid A disaccharide <=> ADP + 2,3,2'3'-Tetrakis(3-hydroxytetradecanoyl)-D-glucosaminyl-1,6-beta-D-glucosamine 1,4'-bisphosphate (R04657, EC 2.7.1.130). Catalysed by tetraacyldisaccharide 4'-kinase: lpxK (SEEB0189_014645).
7) 2,3,2'3'-Tetrakis(3-hydroxytetradecanoyl)-D-glucosaminyl-1,6-beta-D-glucosamine 1,4'-bisphosphate <=> 3-Deoxy-D-manno-octulosonyl-lipid IV(A). 2,3,2'3'-Tetrakis(3-hydroxytetradecanoyl)-D-glucosaminyl-1,6-beta-D-glucosamine 1,4'-bisphosphate + CMP-3-deoxy-D-manno-octulosonate <=> 3-Deoxy-D-manno-octulosonyl-lipid IV(A) + CMP (R04658, EC 2.4.99.12). Catalysed by 3-deoxy-D-manno-octulosonic-acid transferase: SEEB0189_001240.
8) 3-Deoxy-D-manno-octulosonyl-lipid IV(A) <=> KDO2-lipid IVA. 3-Deoxy-D-manno-octulosonyl-lipid IV(A) + CMP-3-deoxy-D-manno-octulosonate <=> KDO2-lipid IVA + CMP (R05074, EC 2.4.99.13). Catalysed by 3-deoxy-D-manno-octulosonic-acid transferase: SEEB0189_001240.
9) KDO2-lipid IVA <=> Lauroyl-KDO2-lipid IV(A). Dodecanoyl-[acyl-carrier protein] + KDO2-lipid IVA <=> Lauroyl-KDO2-lipid IV(A) + Acyl-carrier protein (R05146, EC 2.3.1.241). Catalysed by Kdo2-lipid IVA lauroyltransferase/acyltransferase: SEEB0189_013795.
10) Lauroyl-KDO2-lipid IV(A) <=> KDO2-lipid A. Tetradecanoyl-[acp] + Lauroyl-KDO2-lipid IV(A) <=> KDO2-lipid A + Acyl-carrier protein (R05075, EC 2.3.1.243). Catalysed by lauroyl-Kdo2-lipid IVA myristoyltransferase: SEEB0189_010035.

Reaction sequence 11:
1) alpha-D-Glucose <=> alpha-D-Glucose 6-phosphate. ATP + alpha-D-Glucose <=> ADP + alpha-D-Glucose 6-phosphate (R01786, EC 2.7.1.2). Catalysed by glucokinase: glk (SEEB0189_007550).
2) alpha-D-Glucose 6-phosphate <=> D-Fructose 6-phosphate. Reaction R13199 (pgi), as in step 9 of reaction sequence 5.
3) D-Fructose 6-phosphate <=> D-Fructose 1,6-bisphosphate. ATP + D-Fructose 6-phosphate <=> ADP + D-Fructose 1,6-bisphosphate (R00756, EC 2.7.1.11). Catalysed by 6-phosphofructokinase 1: SEEB0189_022035; 6-phosphofructokinase 2: SEEB0189_012900.
4) D-Fructose 1,6-bisphosphate <=> Glycerone phosphate + D-Glyceraldehyde 3-phosphate (R01068, EC 4.1.2.13). Catalysed by fructose-bisphosphate aldolase, class II: SEEB0189_004545; fructose-bisphosphate aldolase, class I: SEEB0189_008810.
5) Glycerone phosphate <=> D-Glyceraldehyde 3-phosphate. D-Glyceraldehyde 3-phosphate <=> Glycerone phosphate (R01015, EC 5.3.1.1). Catalysed by triosephosphate isomerase (TIM): SEEB0189_021940.
6) D-Glyceraldehyde 3-phosphate <=> 3-Phospho-D-glyceroyl phosphate. D-Glyceraldehyde 3-phosphate + Orthophosphate + NAD+ <=> 3-Phospho-D-glyceroyl phosphate + NADH + H+ (R01061, EC 1.2.1.12). Catalysed by glyceraldehyde 3-phosphate dehydrogenase (phosphorylating): SEEB0189_013125.
7) 3-Phospho-D-glyceroyl phosphate <=> 3-Phospho-D-glycerate. ATP + 3-Phospho-D-glycerate <=> ADP + 3-Phospho-D-glyceroyl phosphate (R01512, EC 2.7.2.3). Catalysed by phosphoglycerate kinase: SEEB0189_004540.
8) 3-Phospho-D-glycerate <=> 2-Phospho-D-glycerate. 2-Phospho-D-glycerate <=> 3-Phospho-D-glycerate (R01518, EC 5.4.2.11, 5.4.2.12). Catalysed by 2,3-bisphosphoglycerate-dependent phosphoglycerate mutase: gpmA (SEEB0189_015490); 2,3-bisphosphoglycerate-independent phosphoglycerate mutase: SEEB0189_001345; 2,3-bisphosphoglycerate-dependent phosphoglycerate mutase: SEEB0189_019455.
9) 2-Phospho-D-glycerate <=> Phosphoenolpyruvate. 2-Phospho-D-glycerate <=> Phosphoenolpyruvate + H2O (R00658, EC 4.2.1.11). Catalysed by enolase 1/2/3: eno (SEEB0189_005395).
10) Phosphoenolpyruvate <=> Pyruvate. ATP + Pyruvate <=> ADP + Phosphoenolpyruvate (R00200, EC 2.7.1.40). Catalysed by pyruvate kinase: SEEB0189_010040, SEEB0189_012645.

Reaction sequence 12:
1) L-Aspartate <=> 4-Phospho-L-aspartate. ATP + L-Aspartate <=> ADP + 4-Phospho-L-aspartate (R00480, EC 2.7.2.4). Catalysed by aspartate kinase: SEEB0189_021345; bifunctional aspartokinase / homoserine dehydrogenase 1: thrA (SEEB0189_019380); bifunctional aspartokinase / homoserine dehydrogenase 2: metL (SEEB0189_021835).
2) 4-Phospho-L-aspartate <=> L-Aspartate 4-semialdehyde. L-Aspartate 4-semialdehyde + Orthophosphate + NADP+ <=> 4-Phospho-L-aspartate + NADPH + H+ (R02291, EC 1.2.1.11). Catalysed by aspartate-semialdehyde dehydrogenase: SEEB0189_002180.
3) L-Aspartate 4-semialdehyde <=> (2S,4S)-4-Hydroxy-2,3,4,5-tetrahydrodipicolinate. L-Aspartate 4-semialdehyde + Pyruvate <=> (2S,4S)-4-Hydroxy-2,3,4,5-tetrahydrodipicolinate + H2O (R10147, EC 4.3.3.7). Catalysed by 4-hydroxy-tetrahydrodipicolinate synthase: SEEB0189_007115.
4) (2S,4S)-4-Hydroxy-2,3,4,5-tetrahydrodipicolinate <=> 2,3,4,5-Tetrahydrodipicolinate. 2,3,4,5-Tetrahydrodipicolinate + NAD+ + H2O <=> (2S,4S)-4-Hydroxy-2,3,4,5-tetrahydrodipicolinate + NADH + H+ (R04198, EC 1.17.1.8). Catalysed by 4-hydroxy-tetrahydrodipicolinate reductase: SEEB0189_019065. Alternatively: 2,3,4,5-Tetrahydrodipicolinate + NADP+ + H2O <=> (2S,4S)-4-Hydroxy-2,3,4,5-tetrahydrodipicolinate + NADPH + H+ (R04199, EC 1.17.1.8). Catalysed by 4-hydroxy-tetrahydrodipicolinate reductase: SEEB0189_019065.
5) 2,3,4,5-Tetrahydrodipicolinate <=> N-Succinyl-2-L-amino-6-oxoheptanedioate. Succinyl-CoA + 2,3,4,5-Tetrahydrodipicolinate + H2O <=> CoA + N-Succinyl-2-L-amino-6-oxoheptanedioate (R04365, EC 2.3.1.117). Catalysed by 2,3,4,5-tetrahydropyridine-2,6-dicarboxylate N-succinyltransferase: dapD (SEEB0189_018240).
6) N-Succinyl-2-L-amino-6-oxoheptanedioate <=> N-Succinyl-LL-2,6-diaminoheptanedioate. N-Succinyl-LL-2,6-diaminoheptanedioate + 2-Oxoglutarate <=> N-Succinyl-2-L-amino-6-oxoheptanedioate + L-Glutamate (R04475, EC 2.6.1.17). Catalysed by acetylornithine/N-succinyldiaminopimelate aminotransferase: argD (SEEB0189_002520).
7) N-Succinyl-LL-2,6-diaminoheptanedioate <=> LL-2,6-Diaminoheptanedioate. N-Succinyl-LL-2,6-diaminoheptanedioate + H2O <=> Succinate + LL-2,6-Diaminoheptanedioate (R02734, EC 3.5.1.18). Catalysed by succinyl-diaminopimelate desuccinylase: SEEB0189_007145.
8) LL-2,6-Diaminoheptanedioate <=> meso-2,6-Diaminoheptanedioate (R02735, EC 5.1.1.7). Catalysed by diaminopimelate epimerase: dapF (SEEB0189_022605).
9) meso-2,6-Diaminoheptanedioate <=> L-Lysine. meso-2,6-Diaminoheptanedioate <=> L-Lysine + CO2 (R00451, EC 4.1.1.20). Catalysed by diaminopimelate decarboxylase: SEEB0189_005055.

Reaction sequence 13 (genes listed for only part of it):
1) L-Aspartate <=> 4-Phospho-L-aspartate. Reaction R00480 (SEEB0189_021345, thrA, metL), as in step 1 of reaction sequence 12.
2) 4-Phospho-L-aspartate <=> L-Aspartate 4-semialdehyde. Reaction R02291 (SEEB0189_002180), as in step 2 of reaction sequence 12.
3) L-Aspartate 4-semialdehyde <=> L-Homoserine. L-Homoserine + NAD+ <=> L-Aspartate 4-semialdehyde + NADH + H+ (R01773, EC 1.1.1.3). Catalysed by bifunctional aspartokinase / homoserine dehydrogenase 1: thrA; bifunctional aspartokinase / homoserine dehydrogenase 2: metL. Alternatively: L-Homoserine + NADP+ <=> L-Aspartate 4-semialdehyde + NADPH + H+ (R01775, EC 1.1.1.3). Catalysed by bifunctional aspartokinase / homoserine dehydrogenase 1: thrA; bifunctional aspartokinase / homoserine dehydrogenase 2: metL.
4) L-Homoserine <=> O-Succinyl-L-homoserine. Succinyl-CoA + L-Homoserine <=> CoA + O-Succinyl-L-homoserine (R01777, EC 2.3.1.46). Catalysed by homoserine O-succinyltransferase/O-acetyltransferase: SEEB0189_021450.
5) O-Succinyl-L-homoserine <=> L-Cystathionine. O-Succinyl-L-homoserine + L-Cysteine <=> L-Cystathionine + Succinate (R03260, EC 2.5.1.48). Catalysed by cystathionine gamma-synthase: SEEB0189_021840.
6) From the product of step 3: L-Homoserine <=> O-Phospho-L-homoserine. ATP + L-Homoserine <=> ADP + O-Phospho-L-homoserine (R01771, EC 2.7.1.39). Catalysed by homoserine kinase: SEEB0189_019375.
7) O-Phospho-L-homoserine <=> L-Cystathionine. Reaction R13363. No gene is listed for this step.
8) L-Cystathionine <=> L-Homocysteine. L-Cystathionine + H2O <=> L-Homocysteine + Ammonia + Pyruvate (R01286, EC 4.4.1.13). Catalysed by cysteine-S-conjugate beta-lyase: SEEB0189_004070; cysteine-S-conjugate beta-lyase: SEEB0189_011730.
9) L-Homocysteine <=> L-Methionine. 5-Methyltetrahydrofolate + L-Homocysteine <=> Tetrahydrofolate + L-Methionine (R00946, EC 2.1.1.13). Catalysed by 5-methyltetrahydrofolate--homocysteine methyltransferase: metH (SEEB0189_021415). Alternatively: 5-Methyltetrahydropteroyltri-L-glutamate + L-Homocysteine <=> Tetrahydropteroyltri-L-glutamate + L-Methionine (R04405, EC 2.1.1.14). Catalysed by 5-methyltetrahydropteroyltriglutamate--homocysteine methyltransferase: SEEB0189_022520.

Reaction sequence 14:
1) Cob(II)yrinate a,c diamide <=> Adenosyl cobyrinate a,c diamide. 2 ATP + 2 Cob(II)yrinate a,c diamide + [Reduced NADPH---hemoprotein reductase] <=> 2 Triphosphate + 2 Adenosyl cobyrinate a,c diamide + [Oxidized NADPH---hemoprotein reductase] (R12184, EC 2.5.1.17). Catalysed by cob(I)alamin adenosyltransferase: SEEB0189_010905.
2) Adenosyl cobyrinate a,c diamide <=> Adenosyl cobyrinate hexaamide. Adenosyl cobyrinate a,c diamide + 4 L-Glutamine + 4 ATP + 4 H2O <=> Adenosyl cobyrinate hexaamide + 4 L-Glutamate + 4 Orthophosphate + 4 ADP (R05225, EC 6.3.5.10). Catalysed by adenosylcobyric acid synthase: SEEB0189_009370.
3) Adenosyl cobyrinate hexaamide <=> Adenosyl cobinamide. ATP + Adenosyl cobyrinate hexaamide + (R)-1-Aminopropan-2-ol <=> ADP + Orthophosphate + Adenosyl cobinamide (R07302, EC 6.3.1.10). Catalysed by adenosylcobinamide-phosphate synthase: SEEB0189_009295.
4) Adenosyl cobinamide <=> Adenosyl cobinamide phosphate. Adenosyl cobinamide + ATP <=> Adenosyl cobinamide phosphate + ADP (R05221, EC 2.7.1.156). Catalysed by adenosylcobinamide kinase / adenosylcobinamide-phosphate guanylyltransferase: cobU (SEEB0189_009375). Alternatively: Adenosyl cobinamide + GTP <=> Adenosyl cobinamide phosphate + GDP (R06558, EC 2.7.1.156). Catalysed by adenosylcobinamide kinase / adenosylcobinamide-phosphate guanylyltransferase: cobU.
  Alternative to steps 3-4: Adenosyl cobyrinate hexaamide <=> Adenosyl cobinamide phosphate. Adenosyl cobyrinate hexaamide + D-1-Aminopropan-2-ol O-phosphate + ATP <=> Adenosyl cobinamide phosphate + ADP + Orthophosphate (R06529, EC 6.3.1.10). Catalysed by adenosylcobinamide-phosphate synthase: SEEB0189_009295.
5) Adenosyl cobinamide phosphate <=> Adenosine-GDP-cobinamide. Adenosyl cobinamide phosphate + GTP <=> Adenosine-GDP-cobinamide + Diphosphate (R05222, EC 2.7.7.62). Catalysed by adenosylcobinamide kinase / adenosylcobinamide-phosphate guanylyltransferase: cobU.
6) New starting compound: Dimethylbenzimidazole <=> N1-(5-Phospho-alpha-D-ribosyl)-5,6-dimethylbenzimidazole. Nicotinate D-ribonucleotide + Dimethylbenzimidazole <=> Nicotinate + N1-(5-Phospho-alpha-D-ribosyl)-5,6-dimethylbenzimidazole + H+ (R04148, EC 2.4.2.21). Catalysed by nicotinate-nucleotide--dimethylbenzimidazole phosphoribosyltransferase: cobT (SEEB0189_009385).
7) N1-(5-Phospho-alpha-D-ribosyl)-5,6-dimethylbenzimidazole <=> alpha-Ribazole. N1-(5-Phospho-alpha-D-ribosyl)-5,6-dimethylbenzimidazole + H2O <=> alpha-Ribazole + Orthophosphate (R04594, EC 3.1.3.73). Catalysed by alpha-ribazole phosphatase: SEEB0189_016065.
8) Adenosine-GDP-cobinamide + alpha-Ribazole <=> Cobamide coenzyme. Cobamide coenzyme + GMP <=> Adenosine-GDP-cobinamide + alpha-Ribazole (R05223, EC 2.7.8.26). Catalysed by adenosylcobinamide-GDP ribazoletransferase: cobS (SEEB0189_009380).

Reaction sequence 15:
1) Malonyl-[acyl-carrier protein] <=> Malonyl-[acp] methyl ester. S-Adenosyl-L-methionine + Malonyl-[acyl-carrier protein] <=> S-Adenosyl-L-homocysteine + Malonyl-[acp] methyl ester (R09543, EC 2.1.1.197). Catalysed by malonyl-CoA O-methyltransferase: SEEB0189_015370.
2) Malonyl-[acp] methyl ester <=> 3-Ketoglutaryl-[acp] methyl ester. Malonyl-[acp] methyl ester + Malonyl-[acyl-carrier protein] <=> 3-Ketoglutaryl-[acp] methyl ester + CO2 + Acyl-carrier protein (R10115, EC 2.3.1.179, 2.3.1.41). Catalysed by 3-oxoacyl-[acyl-carrier-protein] synthase I: SEEB0189_007680; 3-oxoacyl-[acyl-carrier-protein] synthase II: SEEB0189_013585.
3) 3-Ketoglutaryl-[acp] methyl ester <=> 3-Hydroxyglutaryl-[acp] methyl ester. 3-Ketoglutaryl-[acp] methyl ester + NADPH + H+ <=> 3-Hydroxyglutaryl-[acp] methyl ester + NADP+ (R10116, EC 1.1.1.100). Catalysed by 3-oxoacyl-[acyl-carrier protein] reductase: fabG.
4) 3-Hydroxyglutaryl-[acp] methyl ester <=> Enoylglutaryl-[acp] methyl ester. 3-Hydroxyglutaryl-[acp] methyl ester <=> Enoylglutaryl-[acp] methyl ester + H2O (R10117, EC 4.2.1.59). Catalysed by 3-hydroxyacyl-[acyl-carrier-protein] dehydratase: SEEB0189_018170.
5) Enoylglutaryl-[acp] methyl ester <=> Glutaryl-[acp] methyl ester. Enoylglutaryl-[acp] methyl ester + NADPH + H+ <=> Glutaryl-[acp] methyl ester + NADP+ (R10118, EC 1.3.1.10). Catalysed by enoyl-[acyl-carrier protein] reductase I: SEEB0189_011010.
6) Glutaryl-[acp] methyl ester <=> 3-Ketopimeloyl-[acp] methyl ester. Glutaryl-[acp] methyl ester + Malonyl-[acyl-carrier protein] <=> 3-Ketopimeloyl-[acp] methyl ester + CO2 + Acyl-carrier protein (R10119, EC 2.3.1.179, 2.3.1.41). Catalysed by 3-oxoacyl-[acyl-carrier-protein] synthase I: SEEB0189_007680; 3-oxoacyl-[acyl-carrier-protein] synthase II: SEEB0189_013585.
7) 3-Ketopimeloyl-[acp] methyl ester <=> 3-Hydroxypimeloyl-[acp] methyl ester. 3-Ketopimeloyl-[acp] methyl ester + NADPH + H+ <=> 3-Hydroxypimeloyl-[acp] methyl ester + NADP+ (R10120, EC 1.1.1.100). Catalysed by 3-oxoacyl-[acyl-carrier protein] reductase: fabG.
8) 3-Hydroxypimeloyl-[acp] methyl ester <=> Enoylpimeloyl-[acp] methyl ester. 3-Hydroxypimeloyl-[acp] methyl ester <=> Enoylpimeloyl-[acp] methyl ester + H2O (R10121, EC 4.2.1.59). Catalysed by 3-hydroxyacyl-[acyl-carrier-protein] dehydratase: SEEB0189_018170.
9) Enoylpimeloyl-[acp] methyl ester <=> Pimeloyl-[acyl-carrier protein] methyl ester. Enoylpimeloyl-[acp] methyl ester + NADPH + H+ <=> Pimeloyl-[acyl-carrier protein] methyl ester + NADP+ (R10122, EC 1.3.1.10). Catalysed by enoyl-[acyl-carrier protein] reductase I: SEEB0189_011010.
10) Pimeloyl-[acyl-carrier protein] methyl ester <=> Pimeloyl-[acyl-carrier protein]. Pimeloyl-[acyl-carrier protein] methyl ester + H2O <=> Pimeloyl-[acyl-carrier protein] + Methanol (R09725, EC 3.1.1.85). Catalysed by pimeloyl-[acyl-carrier protein] methyl ester esterase: SEEB0189_002325.

Reaction sequence 16:
1) GTP <=> 2,5-Diamino-6-(5-phospho-D-ribosylamino)pyrimidin-4(3H)-one. GTP + 4 H2O <=> Formate + 2,5-Diamino-6-(5-phospho-D-ribosylamino)pyrimidin-4(3H)-one + 2 Orthophosphate (R00425, EC 3.5.4.25). Catalysed by GTP cyclohydrolase II: ribA (SEEB0189_010950).
2) 2,5-Diamino-6-(5-phospho-D-ribosylamino)pyrimidin-4(3H)-one <=> 5-Amino-6-(5'-phosphoribosylamino)uracil. 2,5-Diamino-6-(5-phospho-D-ribosylamino)pyrimidin-4(3H)-one + H2O <=> 5-Amino-6-(5'-phosphoribosylamino)uracil + Ammonia (R03459, EC 3.5.4.26). Catalysed by diaminohydroxyphosphoribosylaminopyrimidine deaminase / 5-amino-6-(5-phosphoribosylamino)uracil reductase: ribD (SEEB0189_017215).
3) 5-Amino-6-(5'-phosphoribosylamino)uracil <=> 5-Amino-6-(5'-phospho-D-ribitylamino)uracil. 5-Amino-6-(5'-phospho-D-ribitylamino)uracil + NADP+ <=> 5-Amino-6-(5'-phosphoribosylamino)uracil + NADPH + H+ (R03458, EC 1.1.1.193). Catalysed by diaminohydroxyphosphoribosylaminopyrimidine deaminase / 5-amino-6-(5-phosphoribosylamino)uracil reductase: ribD.

This pathway is Metabolic pathways - Salmonella enterica subsp. enterica serovar Bareilly.
KEGG pathway seeb01100
